# Metabolic pathways - Microbacterium sp. HA-8 (part 6 of 6)
KEGG pathway mici01100
Organism: Microbacterium sp. HA-8 (Prokaryotes > Bacteria > Actinomycetota > Microbacterium)
Projected from a reference pathway through KEGG orthologs, so not all of it need apply to this organism.

Further reactions:
- Allantoate <=> (S)-Ureidoglycine. Allantoate + H2O <=> (S)-Ureidoglycine + Ammonia + CO2 (R02423, EC 3.5.3.9). Catalysed by allantoate deiminase: AB2L57_00475.
- Urea <=> HCO3-. Urea + 2 H2O <=> HCO3- + 2 Ammonia (R13420, EC 3.5.1.5). Catalysed by urease subunit alpha: AB2L57_03280; urease subunit beta: ureB (AB2L57_03275); urease subunit gamma: AB2L57_03270.
- HCO3- <=> CO2. HCO3- + H+ <=> CO2 + H2O (R10092, EC 4.2.1.1). Catalysed by carbonic anhydrase: AB2L57_06965.
- (S)-Ureidoglycine <=> Glycine. (S)-Ureidoglycine + Glyoxylate <=> Glycine + Oxalureate (R10908, EC 2.6.1.112). Catalysed by (S)-ureidoglycine---glyoxylate transaminase: AB2L57_00470.
- ADP-glucose <=> alpha-Maltose 1-phosphate. ADP-glucose + D-Glucose 1-phosphate <=> ADP + alpha-Maltose 1-phosphate (R11530, EC 2.4.1.342). Catalysed by alpha-maltose-1-phosphate synthase: glgA (AB2L57_08925).
- alpha-Maltose 1-phosphate <=> Amylose. alpha-Maltose 1-phosphate + Amylose(n) <=> Orthophosphate + Amylose(n+2) (R09994, EC 2.4.99.16). Catalysed by starch synthase (maltosyl-transferring): AB2L57_10240.
- Maltose <=> D-Glucose. Maltose + H2O <=> 2 D-Glucose (R00028, EC 3.2.1.20). Catalysed by alpha-glucosidase: AB2L57_00425.
- Maltose <=> alpha-Maltose 1-phosphate. ATP + Maltose <=> ADP + alpha-Maltose 1-phosphate (R09945, EC 2.7.1.175). Catalysed by maltokinase: AB2L57_12275.
- S-Adenosyl-L-homocysteine <=> S-Inosyl-L-homocysteine. S-Adenosyl-L-homocysteine + H2O <=> S-Inosyl-L-homocysteine + Ammonia (R00193, EC 3.5.4.28). Catalysed by 5-methylthioadenosine/S-adenosylhomocysteine deaminase: AB2L57_00550.
- Naringenin <=> Naringenin 7-O-beta-D-glucoside. Naringenin 7-O-beta-D-glucoside + H2O <=> Naringenin + beta-D-Glucose (R13081, EC 3.2.1.21). Catalysed by beta-glucosidase: AB2L57_15970; beta-glucosidase: AB2L57_00630, AB2L57_15140.
- (S)-4-Hydroxymandelonitrile <=> Dhurrin. Dhurrin + H2O <=> (S)-4-Hydroxymandelonitrile + beta-D-Glucose (R10035, EC 3.2.1.21). Catalysed by beta-glucosidase: AB2L57_15970; beta-glucosidase: AB2L57_00630, AB2L57_15140.
- Reduced FMN <=> FMN. Reduced FMN + NADP+ <=> FMN + NADPH + H+ (R05706, EC 1.5.1.38). Catalysed by FMN reductase: AB2L57_02385, AB2L57_12485.
- 5-Oxoproline <=> L-Glutamate. ATP + 5-Oxoproline + 2 H2O <=> ADP + Orthophosphate + L-Glutamate (R00251, EC 3.5.2.9). Catalysed by 5-oxoprolinase (ATP-hydrolysing) subunit A: pxpA (AB2L57_02715).
- Propanoate <=> Propanoyl-CoA. ATP + Propanoate + CoA <=> AMP + Diphosphate + Propanoyl-CoA (R00925, EC 6.2.1.1). Catalysed by acetyl-CoA synthetase: acs.
- Propanoate <=> Propanoyl phosphate. ATP + Propanoate <=> ADP + Propanoyl phosphate (R01353, EC 2.7.2.1). Catalysed by acetate kinase: AB2L57_02020, AB2L57_14160.
- D-Tagatose 6-phosphate <=> D-Tagatose 1,6-bisphosphate. D-Tagatose 6-phosphate + ATP <=> D-Tagatose 1,6-bisphosphate + ADP (R03236, EC 2.7.1.11). Catalysed by ATP-dependent phosphofructokinase / diphosphate-dependent phosphofructokinase: AB2L57_12560, AB2L57_15525.
- myo-Inositol 4-phosphate <=> myo-Inositol. myo-Inositol 4-phosphate + H2O <=> myo-Inositol + Orthophosphate (R01186, EC 3.1.3.25). Catalysed by myo-inositol-1(or 4)-monophosphatase: AB2L57_14675.
- Putrescine <=> 4-Aminobutyraldehyde. Putrescine + Oxygen + H2O <=> 4-Aminobutyraldehyde + Ammonia + Hydrogen peroxide (R01151, EC 1.4.3.10). Catalysed by putrescine oxidase: AB2L57_14520.
- 4-Aminobutyraldehyde <=> 4-Aminobutanoate. 4-Aminobutyraldehyde + NADP+ + H2O <=> 4-Aminobutanoate + NADPH + H+ (R01986, EC 1.2.1.3). Catalysed by aldehyde dehydrogenase (NAD+): AB2L57_00545.
- 4-Aminobutyraldehyde <=> 4-Aminobutanoate. 4-Aminobutyraldehyde + NAD+ + H2O <=> 4-Aminobutanoate + NADH + H+ (R02549, EC 1.2.1.3). Catalysed by aldehyde dehydrogenase (NAD+): AB2L57_00545.
- Putrescine <=> N-Acetylputrescine. Acetyl-CoA + Putrescine <=> CoA + N-Acetylputrescine (R01154, EC 2.3.1.57). Catalysed by diamine N-acetyltransferase: AB2L57_04895.
- Creatinine <=> Creatine. Creatinine + H2O <=> Creatine (R01884, EC 3.5.2.10). Catalysed by creatinine amidohydrolase: AB2L57_04370.
- Creatinine <=> N-Methylhydantoin. Creatinine + H2O <=> N-Methylhydantoin + Ammonia (R02922, EC 3.5.4.21). Catalysed by cytosine/creatinine deaminase: AB2L57_04415.
- L-Glutamate 5-semialdehyde <=> L-Glutamate. L-Glutamate 5-semialdehyde + NAD+ + H2O <=> L-Glutamate + NADH + H+ (R00245, EC 1.2.1.88). Catalysed by RHH-type transcriptional regulator, proline utilization regulon repressor / proline dehydrogenase / delta 1-pyrroline-5-carboxylate dehydrogenase: AB2L57_16120.
- Parapyruvate <=> Pyruvate. Parapyruvate <=> 2 Pyruvate (R00008, EC 4.1.3.17). Catalysed by 4-hydroxy-4-methyl-2-oxoglutarate aldolase: AB2L57_13800.
- D-Galactose <=> D-Tagatose (R13545, EC 5.3.1.4). Catalysed by L-arabinose isomerase: araA.
- UDP-L-arabinose <=> UDP-L-arabinofuranose (R09009, EC 5.4.99.9). Catalysed by UDP-galactopyranose mutase: glf.
- Raffinose <=> Melibiose. Raffinose + H2O <=> Melibiose + D-Fructose (R02410, EC 3.2.1.26). Catalysed by beta-fructofuranosidase: AB2L57_17205.
- Stachyose <=> D-Gal alpha 1->6D-Gal alpha 1->6D-Glucose. Stachyose + H2O <=> D-Gal alpha 1->6D-Gal alpha 1->6D-Glucose + D-Fructose (R03635, EC 3.2.1.26). Catalysed by beta-fructofuranosidase: AB2L57_17205.
- sn-Glycerol 3-phosphate <=> Glycerol. sn-Glycerol 3-phosphate + H2O <=> Glycerol + Orthophosphate (R00841, EC 3.1.3.21). Catalysed by glycerol-1-phosphatase: AB2L57_07620.
- sn-Glycerol 3-phosphate <=> Glycerone phosphate. sn-Glycerol 3-phosphate + NAD+ <=> Glycerone phosphate + NADH + H+ (R00842, EC 1.1.1.94). Catalysed by glycerol-3-phosphate dehydrogenase (NAD(P)+): AB2L57_09935.
- sn-Glycerol 3-phosphate <=> Glycerone phosphate. sn-Glycerol 3-phosphate + NADP+ <=> Glycerone phosphate + NADPH + H+ (R00844, EC 1.1.1.94). Catalysed by glycerol-3-phosphate dehydrogenase (NAD(P)+): AB2L57_09935.
- sn-Glycerol 3-phosphate <=> Glycerol. ATP + Glycerol <=> ADP + sn-Glycerol 3-phosphate (R00847, EC 2.7.1.30). Catalysed by glycerol kinase: glpK (AB2L57_13745).
- sn-Glycerol 3-phosphate <=> Glycerone phosphate. sn-Glycerol 3-phosphate + FAD <=> Glycerone phosphate + FADH2 (R00848, EC 1.1.5.3). Catalysed by glycerol-3-phosphate dehydrogenase: AB2L57_13750.
- N-Acetyl-D-glucosamine 6-phosphate <=> D-Glucosamine 6-phosphate. N-Acetyl-D-glucosamine 6-phosphate + H2O <=> D-Glucosamine 6-phosphate + Acetate (R02059, EC 3.5.1.25). Catalysed by N-acetylglucosamine-6-phosphate deacetylase: AB2L57_04960.
- 3-(Methylthio)propanoate <=> 1,2-Dihydroxy-5-(methylthio)pent-1-en-3-one. 1,2-Dihydroxy-5-(methylthio)pent-1-en-3-one + Oxygen <=> 3-(Methylthio)propanoate + Formate + CO (R07363, EC 1.13.11.53). Catalysed by 1,2-dihydroxy-3-keto-5-methylthiopentene dioxygenase: AB2L57_12355.
- 1-Aminocyclopropane-1-carboxylate <=> 2-Oxobutanoate. 1-Aminocyclopropane-1-carboxylate + H2O <=> 2-Oxobutanoate + Ammonia (R00997, EC 3.5.99.7). Catalysed by 1-aminocyclopropane-1-carboxylate deaminase: AB2L57_06495.
- Globotriaosylceramide <=> Globoside. H2O + Globoside <=> N-Acetyl-D-galactosamine + Globotriaosylceramide (R05963, EC 3.2.1.52). Catalysed by hexosaminidase: AB2L57_04965.
- GM3 <=> GM2. GM2 + H2O <=> GM3 + N-Acetyl-D-galactosamine (R06004, EC 3.2.1.52). Catalysed by hexosaminidase: AB2L57_04965.
- CDP-diacylglycerol <=> Phosphatidylglycerophosphate. CDP-diacylglycerol + sn-Glycerol 3-phosphate <=> CMP + Phosphatidylglycerophosphate (R01801, EC 2.7.8.5). Catalysed by CDP-diacylglycerol---glycerol-3-phosphate 3-phosphatidyltransferase: AB2L57_05960, pgsA (AB2L57_12380).
- Cardiolipin <=> Phosphatidylglycerol. 2 Phosphatidylglycerol <=> Cardiolipin + Glycerol (R07390, EC 2.7.8.-). Catalysed by cardiolipin synthase A/B: cls (AB2L57_01420).
- D-Glucose 6-phosphate <=> D-Glucose. ATP + D-Glucose <=> ADP + D-Glucose 6-phosphate (R00299, EC 2.7.1.2). Catalysed by glucokinase: AB2L57_04935, AB2L57_08360.
- D-Glucose 6-phosphate <=> D-Fructose 6-phosphate (R00771, EC 5.3.1.9). Catalysed by glucose-6-phosphate isomerase: AB2L57_08805.
- Lactosylceramide sulfate <=> Gangliotriaosylceramide-II3 sulfate. Gangliotriaosylceramide-II3 sulfate + H2O <=> Lactosylceramide sulfate + N-Acetyl-D-galactosamine (R12963, EC 3.2.1.52). Catalysed by hexosaminidase: AB2L57_04965.
- Cys-Gly <=> Glycine + L-Cysteine. Cys-Gly + H2O <=> L-Cysteine + Glycine (R00899, EC 3.4.11.1, 3.4.11.2). Catalysed by leucyl aminopeptidase: AB2L57_12105; aminopeptidase N: pepN (AB2L57_10415).
- R-S-Cysteinylglycine <=> S-Substituted L-cysteine. R-S-Cysteinylglycine + H2O <=> S-Substituted L-cysteine + Glycine (R04951, EC 3.4.11.1, 3.4.11.2). Catalysed by leucyl aminopeptidase: AB2L57_12105; aminopeptidase N: pepN.
- Glutathione disulfide <=> Glutathione. Hydrogen peroxide + 2 Glutathione <=> Glutathione disulfide + 2 H2O (R00274, EC 1.11.1.9). Catalysed by glutathione peroxidase: AB2L57_11065.
- L-Fucose <=> L-Fucono-1,5-lactone. L-Fucose + NAD+ <=> L-Fucono-1,5-lactone + NADH + H+ (R08926, EC 1.1.1.122). Catalysed by D-threo-aldose 1-dehydrogenase: AB2L57_15120.
- Peptide <=> L-Proline. Peptide + H2O <=> L-Proline + Peptide (R00135, EC 3.4.11.5). Catalysed by proline iminopeptidase: pip (AB2L57_00905).
- 4-Carboxy-4-hydroxy-2-oxoadipate <=> Oxaloacetate. 4-Carboxy-4-hydroxy-2-oxoadipate <=> Oxaloacetate + Pyruvate (R00350, EC 4.1.3.17). Catalysed by 4-hydroxy-4-methyl-2-oxoglutarate aldolase: AB2L57_13800.
- 4-Hydroxy-2-oxoglutarate <=> Glyoxylate. 4-Hydroxy-2-oxoglutarate <=> Pyruvate + Glyoxylate (R00470, EC 4.1.3.42). Catalysed by 2-dehydro-3-deoxyphosphogluconate aldolase / (4S)-4-hydroxy-2-oxoglutarate aldolase: eda.
- ITP <=> IMP. ITP + H2O <=> IMP + Diphosphate (R00720, EC 3.6.1.66). Catalysed by XTP/dITP diphosphohydrolase: rdgB.
- ITP <=> IDP. ATP + IDP <=> ADP + ITP (R00722, EC 2.7.4.6). Catalysed by nucleoside-diphosphate kinase: ndk.
- Ethanol <=> Acetaldehyde. Ethanol + NADP+ <=> Acetaldehyde + NADPH + H+ (R00746, EC 1.1.1.2). Catalysed by alcohol dehydrogenase (NADP+): AB2L57_02380.
- D-Sorbitol <=> D-Fructose. D-Sorbitol + NAD+ <=> D-Fructose + NADH + H+ (R00875, EC 1.1.1.14). Catalysed by L-iditol 2-dehydrogenase: AB2L57_16610.
- Dolichyl phosphate D-mannose <=> GDP-mannose + Dolichyl phosphate. GDP-mannose + Dolichyl phosphate <=> GDP + Dolichyl phosphate D-mannose (R01009, EC 2.4.1.83). Catalysed by dolichol-phosphate mannosyltransferase: AB2L57_12635, AB2L57_13495.
- D-Ribose <=> D-Ribose 5-phosphate. ATP + D-Ribose <=> ADP + D-Ribose 5-phosphate (R01051, EC 2.7.1.15). Catalysed by ribokinase: AB2L57_16915.
- O-Acetyl-L-homoserine <=> L-Homocysteine. O-Acetyl-L-homoserine + Hydrogen sulfide <=> L-Homocysteine + Acetate (R01287, EC 2.5.1.49). Catalysed by O-acetylhomoserine (thiol)-lyase: AB2L57_06540, AB2L57_13060.
- 5-Methylcytosine <=> Thymine. 5-Methylcytosine + H2O <=> Thymine + Ammonia (R01411, EC 3.5.4.1). Catalysed by cytosine/creatinine deaminase: AB2L57_04415.
- D-Xylose <=> D-Xylulose (R01432, EC 5.3.1.5). Catalysed by xylose isomerase: xylA.
- D-Xylose <=> Xylitol. Xylitol + Oxygen <=> D-Xylose + Hydrogen peroxide (R07152, EC 1.1.3.41). Catalysed by alditol oxidase: AB2L57_02405.
- Deoxycytidine <=> dCMP. dCMP + H2O <=> Deoxycytidine + Orthophosphate (R01664, EC 3.1.3.5). Catalysed by 5'-nucleotidase: AB2L57_16695.
- Pyridoxal <=> Pyridoxamine. Pyridoxamine + H2O + Oxygen <=> Pyridoxal + Ammonia + Hydrogen peroxide (R01710, EC 1.4.3.5). Catalysed by pyridoxamine 5'-phosphate oxidase: AB2L57_04365, pdxH.
- Pyridoxal <=> Pyridoxine. Pyridoxine + Oxygen <=> Pyridoxal + Hydrogen peroxide (R01711, EC 1.4.3.5). Catalysed by pyridoxamine 5'-phosphate oxidase: AB2L57_04365, pdxH.
- O-Acetyl-L-homoserine <=> L-Homoserine. Acetyl-CoA + L-Homoserine <=> CoA + O-Acetyl-L-homoserine (R01776, EC 2.3.1.31). Catalysed by homoserine O-acetyltransferase/O-succinyltransferase: AB2L57_13065.
- O-Acetyl-L-homoserine <=> L-Homocysteine. O-Acetyl-L-homoserine + Thiosulfate + Thioredoxin + H+ <=> L-Homocysteine + Sulfite + Thioredoxin disulfide + Acetate (R02026). Catalysed by O-acetylhomoserine (thiol)-lyase: AB2L57_06540, AB2L57_13060.
- Imidazole-4-acetaldehyde <=> Imidazole-4-acetate. Imidazole-4-acetaldehyde + NAD+ + H2O <=> Imidazole-4-acetate + NADH + H+ (R04065, EC 1.2.1.3). Catalysed by aldehyde dehydrogenase (NAD+): AB2L57_00545.
- D-Mannitol 1-phosphate <=> D-Fructose 6-phosphate. D-Mannitol 1-phosphate + NAD+ <=> D-Fructose 6-phosphate + NADH + H+ (R00758, EC 1.1.1.17). Catalysed by mannitol-1-phosphate 5-dehydrogenase: AB2L57_13630.
- Nicotinamide-beta-riboside <=> Nicotinamide. Nicotinamide-beta-riboside + Orthophosphate <=> Nicotinamide + alpha-D-Ribose 1-phosphate (R02294, EC 2.4.2.1). Catalysed by purine-nucleoside phosphorylase: AB2L57_13575.
- Nicotinamide-beta-riboside <=> Nicotinamide D-ribonucleotide. Nicotinamide D-ribonucleotide + H2O <=> Nicotinamide-beta-riboside + Orthophosphate (R02323, EC 3.1.3.5). Catalysed by 5'-nucleotidase: AB2L57_16695.
- Nicotinamide D-ribonucleotide <=> NAD+. NAD+ + H2O <=> AMP + Nicotinamide D-ribonucleotide (R00103, EC 3.6.1.22). Catalysed by NAD+ diphosphatase: nudC.
- Nicotinamide D-ribonucleotide <=> NAD+. ATP + Nicotinamide D-ribonucleotide <=> Diphosphate + NAD+ (R00137, EC 2.7.7.18). Catalysed by nicotinate-nucleotide adenylyltransferase: nadD.
- Nicotinamide D-ribonucleotide <=> Nicotinate D-ribonucleotide. Nicotinamide D-ribonucleotide + H2O <=> Nicotinate D-ribonucleotide + Ammonia (R02322, EC 3.5.1.42). Catalysed by nicotinamide-nucleotide amidase: AB2L57_02445, AB2L57_12375.
- Deoxycytidine <=> Deoxyuridine. Deoxycytidine + H2O <=> Deoxyuridine + Ammonia (R02485, EC 3.5.4.5). Catalysed by cytidine deaminase: AB2L57_13670.
- Deoxyuridine <=> dUMP. ATP + Deoxyuridine <=> ADP + dUMP (R02099, EC 2.7.1.21). Catalysed by thymidine kinase: AB2L57_14110.
- Deoxyuridine <=> dUMP. dUMP + H2O <=> Deoxyuridine + Orthophosphate (R02102, EC 3.1.3.5). Catalysed by 5'-nucleotidase: AB2L57_16695.
- Deoxyuridine <=> Uracil. Deoxyuridine + Orthophosphate <=> Uracil + 2-Deoxy-D-ribose 1-phosphate (R02484, EC 2.4.2.4, 2.4.2.1). Catalysed by thymidine phosphorylase: AB2L57_13665; purine-nucleoside phosphorylase: AB2L57_13575.
- Mannitol <=> D-Mannitol 1-phosphate. Protein N(pi)-phospho-L-histidine + Mannitol <=> Protein histidine + D-Mannitol 1-phosphate (R02704, EC 2.7.1.197). Catalysed by mannitol PTS system EIIA component: AB2L57_13625; mannitol PTS system EIICBA or EIICB component: AB2L57_13620.
- beta-D-Fructose 6-phosphate <=> alpha-D-Glucose 6-phosphate. alpha-D-Glucose 6-phosphate <=> beta-D-Fructose 6-phosphate (R02740, EC 5.3.1.9). Catalysed by glucose-6-phosphate isomerase: AB2L57_08805.
- 2-Deoxy-D-ribose 5-phosphate <=> D-Glyceraldehyde 3-phosphate. 2-Deoxy-D-ribose 5-phosphate <=> D-Glyceraldehyde 3-phosphate + Acetaldehyde (R01066, EC 4.1.2.4). Catalysed by deoxyribose-phosphate aldolase: deoC (AB2L57_12575).
- 2-Deoxy-D-ribose 5-phosphate <=> Deoxyribose. 2-Deoxy-D-ribose 5-phosphate + ADP <=> Deoxyribose + ATP (R02750, EC 2.7.1.15). Catalysed by ribokinase: AB2L57_16915.
- 3-Oxoacyl-[acyl-carrier protein] <=> (3R)-3-Hydroxyacyl-[acyl-carrier protein]. (3R)-3-Hydroxyacyl-[acyl-carrier protein] + NADP+ <=> 3-Oxoacyl-[acyl-carrier protein] + NADPH + H+ (R02767, EC 1.1.1.100). Catalysed by 3-oxoacyl-[acyl-carrier protein] reductase: AB2L57_08905, AB2L57_13110.
- UDP-N-acetylmuramoyl-L-alanine <=> UDP-N-acetylmuramoyl-L-alanyl-D-glutamate. ATP + UDP-N-acetylmuramoyl-L-alanine + D-Glutamate <=> ADP + Orthophosphate + UDP-N-acetylmuramoyl-L-alanyl-D-glutamate (R02783, EC 6.3.2.9). Catalysed by UDP-N-acetylmuramoylalanine--D-glutamate ligase: murD (AB2L57_08465).
- UDP-N-acetylmuramoyl-L-alanyl-gamma-D-glutamyl-L-lysine <=> UDPMurNAc(oyl-L-Ala-D-gamma-Glu-L-Lys-D-Ala-D-Ala). ATP + UDP-N-acetylmuramoyl-L-alanyl-gamma-D-glutamyl-L-lysine + D-Alanyl-D-alanine <=> ADP + Orthophosphate + UDPMurNAc(oyl-L-Ala-D-gamma-Glu-L-Lys-D-Ala-D-Ala) (R04573, EC 6.3.2.10). Catalysed by UDP-N-acetylmuramoyl-tripeptide--D-alanyl-D-alanine ligase: murF.
- UDPMurNAc(oyl-L-Ala-D-gamma-Glu-L-Lys-D-Ala-D-Ala) <=> MurAc(oyl-L-Ala-D-gamma-Glu-L-Lys-D-Ala-D-Ala)-diphospho-undecaprenol. UDPMurNAc(oyl-L-Ala-D-gamma-Glu-L-Lys-D-Ala-D-Ala) + di-trans,poly-cis-Undecaprenyl phosphate <=> UMP + MurAc(oyl-L-Ala-D-gamma-Glu-L-Lys-D-Ala-D-Ala)-diphospho-undecaprenol (R05629, EC 2.7.8.13). Catalysed by phospho-N-acetylmuramoyl-pentapeptide-transferase: mraY.
- MurAc(oyl-L-Ala-D-gamma-Glu-L-Lys-D-Ala-D-Ala)-diphospho-undecaprenol <=> Undecaprenyl-diphospho-N-acetylmuramoyl-(N-acetylglucosamine)-L-alanyl-gamma-D-glutamyl-L-lysyl-D-alanyl-D-alanine. MurAc(oyl-L-Ala-D-gamma-Glu-L-Lys-D-Ala-D-Ala)-diphospho-undecaprenol + UDP-N-acetyl-alpha-D-glucosamine <=> Undecaprenyl-diphospho-N-acetylmuramoyl-(N-acetylglucosamine)-L-alanyl-gamma-D-glutamyl-L-lysyl-D-alanyl-D-alanine + UDP (R05662, EC 2.4.1.227). Catalysed by UDP-N-acetylglucosamine--N-acetylmuramyl-(pentapeptide) pyrophosphoryl-undecaprenol N-acetylglucosamine transferase: AB2L57_08475.
- Undecaprenyl-diphospho-N-acetylmuramoyl-(N-acetylglucosamine)-L-alanyl-gamma-D-glutamyl-L-lysyl-D-alanyl-D-alanine <=> Undecaprenyl-diphospho-N-acetylmuramoyl-(N-acetylglucosamine)-L-alanyl-D-isoglutaminyl-L-lysyl-D-alanyl-D-alanine. ATP + Undecaprenyl-diphospho-N-acetylmuramoyl-(N-acetylglucosamine)-L-alanyl-gamma-D-glutamyl-L-lysyl-D-alanyl-D-alanine + Ammonia <=> ADP + Orthophosphate + Undecaprenyl-diphospho-N-acetylmuramoyl-(N-acetylglucosamine)-L-alanyl-D-isoglutaminyl-L-lysyl-D-alanyl-D-alanine (R05030, EC 6.3.5.13). Catalysed by lipid II isoglutaminyl synthase (glutamine-hydrolysing): AB2L57_12090.
- XTP <=> Xanthosine 5'-phosphate. XTP + H2O <=> Xanthosine 5'-phosphate + Diphosphate (R02720, EC 3.6.1.66). Catalysed by XTP/dITP diphosphohydrolase: rdgB.
- Pantetheine <=> Pantetheine 4'-phosphate. ATP + Pantetheine <=> ADP + Pantetheine 4'-phosphate (R02971, EC 2.7.1.33). Catalysed by type I pantothenate kinase: coaA.
- 3-Mercaptolactate <=> Mercaptopyruvate. 3-Mercaptolactate + NAD+ <=> Mercaptopyruvate + NADH + H+ (R03104, EC 1.1.1.27). Catalysed by L-lactate dehydrogenase: AB2L57_01475.
- UDP-N-acetylmuramoyl-L-alanine <=> UDP-N-acetylmuramate. ATP + UDP-N-acetylmuramate + L-Alanine <=> ADP + Orthophosphate + UDP-N-acetylmuramoyl-L-alanine (R03193, EC 6.3.2.8). Catalysed by UDP-N-acetylmuramate--alanine ligase: murC (AB2L57_08480).
- 4-Trimethylammoniobutanal <=> 4-Trimethylammoniobutanoate. 4-Trimethylammoniobutanal + NAD+ + H2O <=> 4-Trimethylammoniobutanoate + NADH + H+ (R03283, EC 1.2.1.3). Catalysed by aldehyde dehydrogenase (NAD+): AB2L57_00545.
- 2-Carboxy-2,5-dihydro-5-oxofuran-2-acetate <=> 3-Carboxy-cis,cis-muconate (R03307, EC 5.5.1.2). Catalysed by 3-carboxy-cis,cis-muconate cycloisomerase: AB2L57_16520.
- 3-Carboxy-cis,cis-muconate <=> 3,4-Dihydroxybenzoate. 3,4-Dihydroxybenzoate + Oxygen <=> 3-Carboxy-cis,cis-muconate (R01631, EC 1.13.11.3). Catalysed by protocatechuate 3,4-dioxygenase, alpha subunit: pcaG (AB2L57_16525); protocatechuate 3,4-dioxygenase, beta subunit: pcaH (AB2L57_16530).
- 2-Carboxy-2,5-dihydro-5-oxofuran-2-acetate <=> 2-Oxo-2,3-dihydrofuran-5-acetate. 2-Carboxy-2,5-dihydro-5-oxofuran-2-acetate <=> 2-Oxo-2,3-dihydrofuran-5-acetate + CO2 (R03470, EC 4.1.1.44). Catalysed by 4-carboxymuconolactone decarboxylase: pcaC (AB2L57_16510).
- Carbamate <=> Carbamoyl phosphate. ATP + Carbamate <=> ADP + Carbamoyl phosphate (R01395, EC 6.3.5.5). Catalysed by carbamoyl-phosphate synthase large subunit: carB; carbamoyl-phosphate synthase small subunit: carA.
- D-Allose 6-phosphate <=> D-Allulose 6-phosphate (R09030, EC 5.3.1.6). Catalysed by ribose 5-phosphate isomerase B: AB2L57_10425.
- L-Selenocysteine <=> L-Alanine + Hydrogen selenide. L-Selenocysteine + Reduced acceptor <=> Hydrogen selenide + L-Alanine + Acceptor (R03599, EC 4.4.1.16). Catalysed by cysteine desulfurase / selenocysteine lyase: AB2L57_00410.
- 2-Dehydro-3-deoxy-L-fuconate <=> L-Fuconate. L-Fuconate <=> 2-Dehydro-3-deoxy-L-fuconate + H2O (R03688, EC 4.2.1.68). Catalysed by L-fuconate dehydratase: AB2L57_15115.
- Phylloquinone <=> Phylloquinol. Phylloquinone + NADH + H+ <=> Phylloquinol + NAD+ (R03816, EC 1.6.5.2). Catalysed by NAD(P)H dehydrogenase (quinone): AB2L57_05000.
- Glutaminyl-tRNA <=> L-Glutamyl-tRNA(Gln). Glutaminyl-tRNA + L-Glutamate + Orthophosphate + ADP <=> L-Glutamyl-tRNA(Gln) + L-Glutamine + ATP + H2O (R03905, EC 6.3.5.7). Catalysed by aspartyl-tRNA(Asn)/glutamyl-tRNA(Gln) amidotransferase subunit A: gatA (AB2L57_10280); aspartyl-tRNA(Asn)/glutamyl-tRNA(Gln) amidotransferase subunit B: gatB (AB2L57_10285); aspartyl-tRNA(Asn)/glutamyl-tRNA(Gln) amidotransferase subunit C: gatC (AB2L57_10275).
- 3-Hydroxyisovaleryl-CoA <=> 3-Methylcrotonyl-CoA. 3-Hydroxyisovaleryl-CoA <=> 3-Methylcrotonyl-CoA + H2O (R04137, EC 4.2.1.17). Catalysed by enoyl-CoA hydratase: AB2L57_16175.
- Globoside <=> alpha-D-Galactosyl-(1->4)-beta-D-galactosyl-(1->4)-beta-D-glucosyl-(1<->1)-ceramide. alpha-D-Galactosyl-(1->4)-beta-D-galactosyl-(1->4)-beta-D-glucosyl-(1<->1)-ceramide + N-Acetyl-D-galactosamine <=> Globoside + H2O (R04184, EC 3.2.1.52). Catalysed by hexosaminidase: AB2L57_04965.
- (2S,3S)-3-Hydroxy-2-methylbutanoyl-CoA <=> 2-Methylbut-2-enoyl-CoA. (2S,3S)-3-Hydroxy-2-methylbutanoyl-CoA <=> 2-Methylbut-2-enoyl-CoA + H2O (R04204, EC 4.2.1.17). Catalysed by enoyl-CoA hydratase: AB2L57_16175.
- 2-Methylbut-2-enoyl-CoA <=> (S)-2-Methylbutanoyl-CoA. (S)-2-Methylbutanoyl-CoA + Acceptor <=> 2-Methylbut-2-enoyl-CoA + Reduced acceptor (R03172, EC 1.3.8.5). Catalysed by short-chain 2-methylacyl-CoA dehydrogenase: AB2L57_11410.
- (1E)-4-Oxobut-1-ene-1,2,4-tricarboxylate <=> (1E,3E)-4-Hydroxybuta-1,3-diene-1,2,4-tricarboxylate (R07839, EC 5.3.2.8). Catalysed by 4-oxalomesaconate tautomerase: AB2L57_13795.
- O-1-Alk-1-enyl-2-acyl-sn-glycero-3-phosphoethanolamine <=> 1-Alkenyl-2-acylglycerol. O-1-Alk-1-enyl-2-acyl-sn-glycero-3-phosphoethanolamine + H2O <=> 1-Alkenyl-2-acylglycerol + Ethanolamine phosphate (R07381, EC 3.1.4.3). Catalysed by phospholipase C: AB2L57_11390.
- 4-Carboxy-4-hydroxy-2-oxoadipate <=> (1E)-4-Oxobut-1-ene-1,2,4-tricarboxylate. 4-Carboxy-4-hydroxy-2-oxoadipate <=> (1E)-4-Oxobut-1-ene-1,2,4-tricarboxylate + H2O (R04478, EC 4.2.1.83). Catalysed by 4-oxalmesaconate hydratase: AB2L57_13785.
- N-Acetyl-D-galactosaminyl-(N-acetylneuraminyl)-D-galactosyl-D-glucosylceramide <=> GM3. N-Acetyl-D-galactosaminyl-(N-acetylneuraminyl)-D-galactosyl-D-glucosylceramide + H2O <=> GM3 + N-Acetyl-D-galactosamine (R04586, EC 3.2.1.52). Catalysed by hexosaminidase: AB2L57_04965.
- Phenylpropanoate <=> cis-3-(Carboxy-ethyl)-3,5-cyclo-hexadiene-1,2-diol. Phenylpropanoate + Oxygen + NADH + H+ <=> cis-3-(Carboxy-ethyl)-3,5-cyclo-hexadiene-1,2-diol + NAD+ (R06782, EC 1.14.12.19). Catalysed by 3-phenylpropionate/trans-cinnamate dioxygenase ferredoxin component: AB2L57_08845.
- 5-Hydroxyindoleacetaldehyde <=> 5-Hydroxyindoleacetate. 5-Hydroxyindoleacetaldehyde + NAD+ + H2O <=> 5-Hydroxyindoleacetate + H+ + NADH (R04903, EC 1.2.1.3). Catalysed by aldehyde dehydrogenase (NAD+): AB2L57_00545.
- L-Selenocystathionine <=> Selenohomocysteine. L-Selenocystathionine + H2O <=> Selenohomocysteine + Ammonia + Pyruvate (R04941, EC 4.4.1.13). Catalysed by cysteine-S-conjugate beta-lyase: AB2L57_08870.
- Selenohomocysteine <=> L-Selenomethionine. Selenohomocysteine + 5-Methyltetrahydropteroyltri-L-glutamate <=> L-Selenomethionine + Tetrahydropteroyltri-L-glutamate (R09365, EC 2.1.1.14). Catalysed by 5-methyltetrahydropteroyltriglutamate--homocysteine methyltransferase: AB2L57_05025.
- L-Selenomethionine <=> Selenomethionyl-tRNA(Met). ATP + L-Selenomethionine + tRNA(Met) <=> AMP + Diphosphate + Selenomethionyl-tRNA(Met) (R04773, EC 6.1.1.10). Catalysed by methionyl-tRNA synthetase: metG (AB2L57_06605).
- GA2 <=> Lactosylceramide. GA2 + H2O <=> Lactosylceramide + N-Acetyl-D-galactosamine (R03492, EC 3.2.1.52). Catalysed by hexosaminidase: AB2L57_04965.
- trans-3-Chloroacrylic acid <=> trans-3-Chloroallyl aldehyde. trans-3-Chloroallyl aldehyde + H2O <=> trans-3-Chloroacrylic acid + 2 H+ (R05237, EC 1.2.1.3). Catalysed by aldehyde dehydrogenase (NAD+): AB2L57_00545.
- cis-3-Chloroacrylic acid <=> cis-3-Chloroallyl aldehyde. cis-3-Chloroallyl aldehyde + H2O <=> cis-3-Chloroacrylic acid + 2 H+ (R05238, EC 1.2.1.3). Catalysed by aldehyde dehydrogenase (NAD+): AB2L57_00545.
- Chloroacetic acid <=> Chloroacetaldehyde. Chloroacetaldehyde + NAD+ + H2O <=> Chloroacetic acid + NADH + H+ (R05286, EC 1.2.1.3). Catalysed by aldehyde dehydrogenase (NAD+): AB2L57_00545.
- 4-Chlorocatechol <=> 5-Chloro-2-hydroxymuconic semialdehyde. 4-Chlorocatechol + Oxygen <=> 5-Chloro-2-hydroxymuconic semialdehyde (R05406, EC 1.13.11.2). Catalysed by catechol 2,3-dioxygenase: AB2L57_00640.
- Sorbitol 6-phosphate <=> D-Fructose 6-phosphate. Sorbitol 6-phosphate + NAD+ <=> D-Fructose 6-phosphate + NADH + H+ (R07133, EC 1.1.1.140). Catalysed by sorbitol-6-phosphate 2-dehydrogenase: AB2L57_15600.
- L-Allothreonine <=> Glycine. L-Allothreonine <=> Glycine + Acetaldehyde (R06171, EC 4.1.2.48). Catalysed by threonine aldolase: AB2L57_02635.
- (R)-Lipoate <=> Lipoyl-AMP. ATP + (R)-Lipoate <=> Diphosphate + Lipoyl-AMP (R07770, EC 6.3.1.20). Catalysed by lipoate---protein ligase: AB2L57_15990.
- 4-Fluorocatechol <=> 3-Fluoro-cis,cis-muconate. 4-Fluorocatechol + Oxygen <=> 3-Fluoro-cis,cis-muconate (R08115, EC 1.13.11.1). Catalysed by catechol 1,2-dioxygenase: catA.
- Linamarin <=> Acetone cyanohydrin. Linamarin + H2O <=> Acetone cyanohydrin + beta-D-Glucose (R10040, EC 3.2.1.21). Catalysed by beta-glucosidase: AB2L57_15970; beta-glucosidase: AB2L57_00630, AB2L57_15140.
- (S)-2-Aminobutanoate <=> 2-Oxobutanoate. (S)-2-Aminobutanoate + 2-Oxoglutarate <=> 2-Oxobutanoate + L-Glutamate (R10991, EC 2.6.1.42). Catalysed by branched-chain amino acid aminotransferase: AB2L57_09790.
- (R)-Lipoate <=> Enzyme N6-(lipoyl)lysine. ATP + (R)-Lipoate + [Lipoyl-carrier protein]-L-lysine <=> Protein N6-(lipoyl)lysine + AMP + Diphosphate (R11143, EC 6.3.1.20). Catalysed by lipoate---protein ligase: AB2L57_15990.
- (R)-Lipoate <=> Lipoylprotein. ATP + (R)-Lipoate + Glycine cleavage system H <=> Lipoylprotein + AMP + Diphosphate (R12433, EC 6.3.1.20). Catalysed by lipoate---protein ligase: AB2L57_15990.
- Dihydrolipoate <=> Dihydrolipoyl-AMP. ATP + Dihydrolipoate <=> Dihydrolipoyl-AMP + Diphosphate (R12434). Catalysed by lipoate---protein ligase: AB2L57_15990.
- Bilirubin <=> Biliverdin. Bilirubin + Oxidised coenzyme F420-(gamma-Glu)n <=> Biliverdin + Reduced coenzyme F420-(gamma-Glu)n (R12481, EC 1.3.98.-). Catalysed by F420H(2)-dependent biliverdin reductase: AB2L57_03940.
- Daidzin <=> Daidzein. Daidzin + H2O <=> Daidzein + beta-D-Glucose (R13051, EC 3.2.1.21). Catalysed by beta-glucosidase: AB2L57_15970; beta-glucosidase: AB2L57_00630, AB2L57_15140.
- Acyl-[acyl-carrier protein] + Malonyl-[acyl-carrier protein] <=> 3-Oxoacyl-[acyl-carrier protein] + CO2 + Acyl-carrier protein (R02768, EC 2.3.1.179). Catalysed by 3-oxoacyl-[acyl-carrier-protein] synthase II: AB2L57_12250.

Other genes on the map:
- atpB (AB2L57_12810): (GenBank) F0F1 ATP synthase subunit [K02108]
- atpE (AB2L57_12805): (GenBank) F0F1 ATP synthase subunit [K02110]
- atpA (AB2L57_12790): (GenBank) F0F1 ATP synthase subunit alpha [K02111; EC 7.1.2.2, 7.2.2.1]
- atpD (AB2L57_12780): (GenBank) F0F1 ATP synthase subunit beta [K02112; EC 7.1.2.2, 7.2.2.1]
- AB2L57_12795: F0F1 ATP synthase subunit delta [K02113]
- AB2L57_12775: F0F1 ATP synthase subunit epsilon [K02114]
- AB2L57_12785: F0F1 ATP synthase subunit gamma [K02115]
- ctaD (AB2L57_08575): (GenBank) cytochrome c oxidase subunit I [K02274; EC 7.1.1.9]
- coxB (AB2L57_08570): (GenBank) cytochrome c oxidase subunit II [K02275; EC 7.1.1.9]
- AB2L57_08605: heme-copper oxidase subunit III [K02276; EC 7.1.1.9]
- AB2L57_04940: glucosamine-6-phosphate deaminase [K02564; EC 3.5.99.6]
- AB2L57_08450: peptidoglycan D,D-transpeptidase FtsI family protein [K03587; EC 3.4.16.4]
- AB2L57_06870: NAD(P)/FAD-dependent oxidoreductase [K03885; EC 1.6.5.9]
- AB2L57_08600: c-type cytochrome [K03889; EC 7.1.1.8]
- AB2L57_08595: Rieske 2Fe-2S domain-containing protein [K03890; EC 7.1.1.8]
- AB2L57_08590: cytochrome bc complex cytochrome b subunit [K03891; EC 7.1.1.8]
- AB2L57_00115: peptidoglycan D,D-transpeptidase FtsI family protein [K05364]
- AB2L57_16280: D-alanyl-D-alanine carboxypeptidase family protein [K07258; EC 3.4.16.4]
- AB2L57_00755: M15 family metallopeptidase [K07260; EC 3.4.17.14]
- AB2L57_13805: aminomethyl transferase family protein [K15066; EC 2.1.1.341]
- AB2L57_13815: aminomethyl transferase family protein [K15066; EC 2.1.1.341]
- AB2L57_13835: aminomethyl transferase family protein [K15066; EC 2.1.1.341]
- AB2L57_16645: aminomethyl transferase family protein [K15066; EC 2.1.1.341]
- AB2L57_08580: cytochrome c oxidase subunit 4 [K27109; EC 7.1.1.9]
- AB2L57_14095: alpha-hydroxy-acid oxidizing protein [K29125; EC 1.1.5.15]

Modules complete in this genome:
- Valine/isoleucine biosynthesis, pyruvate => valine / 2-oxobutanoate => isoleucine (M00019)
- Serine biosynthesis, glycerate-3P => serine (M00020)
- Cysteine biosynthesis, serine => cysteine (M00021)
- C10-C20 isoprenoid biosynthesis, bacteria (M00364)
- C10-C20 isoprenoid biosynthesis, archaea (M00365)
- Histidine biosynthesis, PRPP => histidine (M00026)
- Ornithine biosynthesis, glutamate => ornithine (M00028)
- De novo purine biosynthesis, PRPP + glutamine => IMP (M00048)
- Adenine ribonucleotide biosynthesis, IMP => ADP,ATP (M00049)
- Guanine ribonucleotide biosynthesis, IMP => GDP,GTP (M00050)
- Pyrimidine ribonucleotide biosynthesis, UMP => UDP/UTP,CDP/CTP (M00052)
- Deoxyribonucleotide biosynthesis, ADP/GDP/CDP/UDP => dATP/dGTP/dCTP/dUTP (M00053)
- beta-Oxidation, acyl-CoA synthesis (M00086)
- C1-unit interconversion, prokaryotes (M00140)
- Formaldehyde assimilation, ribulose monophosphate pathway (M00345)
- Succinate dehydrogenase, prokaryotes (M00149)
- Citrate cycle, first carbon oxidation, oxaloacetate => 2-oxoglutarate (M00010)
- Citrate cycle, second carbon oxidation, 2-oxoglutarate => oxaloacetate (M00011)
- Glycolysis, core module involving three-carbon compounds (M00002)
- Gluconeogenesis, oxaloacetate => fructose-6P (M00003)
- Pentose phosphate pathway (Pentose phosphate cycle) (M00004)
- PRPP biosynthesis, ribose-5P => PRPP (M00005)
- Pentose phosphate pathway, oxidative phase, glucose-6P => ribulose-5P (M00006)
- Glycolysis (Embden-Meyerhof pathway), glucose => pyruvate (M00001)
- NAD biosynthesis, aspartate => quinolinate => NAD (M00115)
- Pentose phosphate pathway, non-oxidative phase, fructose-6P => ribose-5P (M00007)
- Citrate cycle (TCA cycle, Krebs cycle) (M00009)
- Proline biosynthesis, glutamate => proline (M00015)
- Lysine biosynthesis, succinyl-DAP pathway, aspartate => lysine (M00016)
- Threonine biosynthesis, aspartate => homoserine => threonine (M00018)
- Coenzyme A biosynthesis, pantothenate => CoA (M00120)
- C5 isoprenoid biosynthesis, non-mevalonate pathway (M00096)
- Cytochrome bc1 complex respiratory unit (M00151)
- Cytochrome c oxidase, prokaryotes (M00155)
- UDP-Glc biosynthesis, Glc => UDP-Glc (M00549)
- Glycine cleavage system (M00621)
- Galactose degradation, Leloir pathway, galactose => alpha-D-glucose-1P (M00632)
- UDP-Gal biosynthesis, Gal => UDP-Gal (M00554)
- Isoleucine biosynthesis, threonine => 2-oxobutanoate => isoleucine (M00570)
- F-type ATPase, prokaryotes and chloroplasts (M00157)
- Phosphate acetyltransferase-acetate kinase pathway, acetyl-CoA => acetate (M00579)
- Leucine biosynthesis, 2-oxoisovalerate => 2-oxoisocaproate (M00432)
- Pyruvate oxidation, pyruvate => acetyl-CoA (M00307)
- Arginine biosynthesis, ornithine => arginine (M00844)
- Siroheme biosynthesis, glutamyl-tRNA => siroheme (M00846)
- dTDP-L-Rha biosynthesis, Glc-1P => dTDP-L-Rha (M00793)
- Glycogen biosynthesis, glucose-1P => glycogen/starch (M00854)
- Lipoic acid biosynthesis, plants and bacteria, octanoyl-ACP => dihydrolipoyl-E2/H (M00881)
- Pyrimidine deoxyribonucleotide biosynthesis, UDP => dTTP (M00938)
- Proline degradation, proline => glutamate (M00970)
- UDP-GlcNAc biosynthesis, prokaryotes, Fru-6P => UDP-GlcNAc (M00909)
- Pyridoxal phosphate biosynthesis, R5P + glyceraldehyde-3P + glutamine => pyridoxal-P (M00916)
- UDP-MurNAc biosynthesis, Fru-6P => UDP-MurNAc (M00995)
- GDP-L-Fuc biosynthesis, GDP-Man => GDP-L-Fuc (M01016)
- Ornithine-ammonia cycle (M00978)
- UDP-Galf biosynthesis, UDP-Glc => UDP-Galf (M01004)
- Methylcitrate cycle (M00982)
- GDP-Man biosynthesis, Fru-6P => GDP-Man (M01000)
